One subsystem of AGORA 1.03 Butyrivibrio crossotus DSM 2876, a genome-scale metabolic model of Butyrivibrio crossotus DSM 2876: 23 reactions and 19 genes.

- ethanol + NAD+ ⇌ acetaldehyde + H+ + NADH in the cytosol. alcohol dehydrogenase (ethanol) (EC 1.1.1.1, 1.1.1.71), encoded by 511680.4.peg.2235.
- D-Glycerate 2-phosphate ⇌ H2O + Phosphoenolpyruvate in the cytosol. Enolase (EC 4.2.1.11), encoded by 511680.4.peg.1085.
- ADP + H+ + Phosphoenolpyruvate → ATP + pyruvate in the cytosol. Pyruvate Kinase (EC 2.7.1.40), encoded by 511680.4.peg.2030 or 511680.4.peg.301.
- (S)-lactate + NAD+ ⇌ H+ + NADH + pyruvate in the cytosol. L-Lactate Dehydrogenase (EC 1.1.1.27), no gene assigned.
- H+ + lipoamide + pyruvate → S-Acetyldihydrolipoamide + CO2 in the cytosol. pyruvate dehydrogenase (lipoamide) (EC 1.2.4.1), no gene assigned.
- S-Acetyldihydrolipoamide + CoA ⇌ Acetyl-CoA + dihydrolipoamide in the cytosol. pyruvate dehydrogenase (dihydrolipoamide) reversible (EC 2.3.1.12, 2.3.1.168), no gene assigned.
- dihydrolipoamide + NAD+ → H+ + lipoamide + NADH in the cytosol. pyruvate dehydrogenase (dihydrolipoamide dehydrogenase), no gene assigned.
- ATP + phosphate + pyruvate → AMP + H+ + Phosphoenolpyruvate + Diphosphate in the cytosol. Pyruvate,phosphate dikinase. (EC 2.7.9.1), encoded by 511680.4.peg.1975.
- ATP + D-Fructose 1-phosphate → ADP + D-Fructose 1,6-bisphosphate + H+ in the cytosol. fructose-1-phosphate kinase (EC 2.7.1.56), encoded by 511680.4.peg.295.
- D-Fructose 1,6-bisphosphate ⇌ Dihydroxyacetone phosphate + Glyceraldehyde 3-phosphate in the cytosol. Fructose-Bisphosphate Aldolase (EC 4.1.2.13), encoded by 511680.4.peg.1451.
- Dihydroxyacetone phosphate ⇌ Glyceraldehyde 3-phosphate in the cytosol. Triose-Phosphate Isomerase (EC 5.3.1.1), encoded by 511680.4.peg.1589.
- Glyceraldehyde 3-phosphate + NAD+ + phosphate ⇌ 3-Phospho-D-glyceroyl phosphate + H+ + NADH in the cytosol. Glyceraldehyde-3-Phosphate Dehydrogenase (EC 1.2.1.12, 1.2.1.59), encoded by 511680.4.peg.1591.
- 3-Phospho-D-glycerate + ATP ⇌ 3-Phospho-D-glyceroyl phosphate + ADP in the cytosol. Phosphoglycerate Kinase (EC 2.7.2.3), encoded by 511680.4.peg.1590.
- ATP + D-Glucose 1-phosphate + H+ → ADP alpha-D-glucoside(2-) + Diphosphate in the cytosol. glucose-1-phosphate adenylyltransferase (EC 2.7.7.27), encoded by 511680.4.peg.513 and 511680.4.peg.514.
- ATP + D-glucose → ADP + D-Glucose 6-phosphate + H+ in the cytosol. Hexokinase (D-Glucose:ATP) (EC 2.7.1.1, 2.7.1.2), encoded by 511680.4.peg.1331.
- D-Glucose 6-phosphate ⇌ beta-D-glucose 6-phosphate in the cytosol. alpha-D-Glucose 6-phosphate ketol-isomerase (EC 5.1.3.15, 5.3.1.9), encoded by 511680.4.peg.2316.
- beta-D-glucose 6-phosphate ⇌ D-Fructose 6-phosphate in the cytosol. beta-D-Glucose 6-phosphate ketol-isomerase (EC 5.3.1.9), encoded by 511680.4.peg.2316.
- ATP + D-Fructose 6-phosphate → ADP + D-Fructose 1,6-bisphosphate + H+ in the cytosol. Phosphofructokinase (EC 2.7.1.11), encoded by 511680.4.peg.1325 or 511680.4.peg.248.
- D-Fructose 6-phosphate + Diphosphate → D-Fructose 1,6-bisphosphate + H+ + phosphate in the cytosol. Pyrophosphate--fructose 6-phosphate 1-phosphotransferase, beta subunit (EC 2.7.1.90), encoded by 511680.4.peg.2168.
- D-Glucose 6-phosphate ⇌ D-Fructose 6-phosphate in the cytosol. Glucose-6-Phosphate Isomerase (EC 5.3.1.9), encoded by 511680.4.peg.2316.
- ATP + beta D-glucose → ADP + beta-D-glucose 6-phosphate + H+ in the cytosol. ATPD-glucose 6-phosphotransferase, encoded by 511680.4.peg.1331.
- ATP + D-Tagatose 6-phosphate → ADP + H+ + D-Tagatose 1,6-biphosphate in the cytosol. Phosphofructokinase (EC 2.7.1.11, 2.7.1.144, 2.7.1.56), encoded by 511680.4.peg.1325 or 511680.4.peg.2168 or 511680.4.peg.248 or 511680.4.peg.295.
- D-Glycerate 2-phosphate ⇌ 3-Phospho-D-glycerate in the cytosol. Phosphoglycerate Mutase (EC 5.4.2.1, 5.4.2.11, 5.4.2.12), encoded by 511680.4.peg.1581 or 511680.4.peg.351.

Genes: 511680.4.peg.2235, 511680.4.peg.1085, 511680.4.peg.1451, 511680.4.peg.295, 511680.4.peg.2316, 511680.4.peg.1591, 511680.4.peg.513, 511680.4.peg.514, 511680.4.peg.1331, 511680.4.peg.1325, 511680.4.peg.248, 511680.4.peg.2168, 511680.4.peg.1590, 511680.4.peg.1581, 511680.4.peg.351, 511680.4.peg.1975, 511680.4.peg.2030, 511680.4.peg.301, 511680.4.peg.1589

Subsystem: Glycolysis/gluconeogenesis